Stilbenoid, diarylheptanoid and gingerol biosynthesis in Bordetella bronchiseptica (strain ATCC BAA-588 / NCTC 13252 / RB50)
Subsystem of Path2Models BMID000000141577, a genome-scale metabolic model of Bordetella bronchiseptica (strain ATCC BAA-588 / NCTC 13252 / RB50). It holds 1 reaction and 1 gene.
The model assigns no subsystems; reactions are grouped by the KEGG pathway of their KEGG reaction, so a group may be only a fragment of its pathway. Arrows are two-way because the pipeline did not curate directions.

1. R04257 (MNXR59619_i), EC 1.14.-.-
   piceatannol ⇌ trans-resveratrol  (intracellular)
   Genes: BB4773